isoleucinebiosynthesisI(fromthreonine) in an organism or community that the file does not name
Subsystem of PlantCoreMetabolism v1.3.0 (cropsinsilico/ODE_FBA_Photosynthesis2021), a genome-scale metabolic model of an organism or community that the file does not name. It holds 6 reactions and 2 genes.

- L-Threonine => 2-OXOBUTANOATE + NH3 in the plastid. THREDEHYD-RXN:Threonine dehydratase (EC 4.3.1.19), encoded by Glyma.10G064000 or Glyma.13G148600.
- 2-OXOBUTANOATE + Pyruvate + H+ => 2-ACETO-2-HYDROXY-BUTYRATE + CARBON-DIOXIDE in the plastid. ACETOOHBUTSYN-RXN:Acetolactate synthase (EC 2.2.1.6), no gene assigned.
- H+ + 2-ACETO-2-HYDROXY-BUTYRATE + NADPH => NADP + 1-KETO-2-METHYLVALERATE in the plastid. ACETOOHBUTREDUCTOISOM-RXN:Ketol-acid reductoisomerase (EC 1.1.1.86), no gene assigned.
- 1-KETO-2-METHYLVALERATE => H2O + 2-KETO-3-METHYL-VALERATE in the plastid. DIHYDROXYMETVALDEHYDRAT-RXN:Dihydroxy-acid dehydratase (EC 4.2.1.9), no gene assigned.
- 2-KETOGLUTARATE + L-Isoleucine <=> L-Glutamate + 2-KETO-3-METHYL-VALERATE in the plastid. BRANCHED-CHAINAMINOTRANSFERILEU-RXN:Branched-chain amino acid aminotransferase (EC 2.6.1.42), no gene assigned.
- 2-KETOGLUTARATE + L-Isoleucine <=> 2-KETO-3-METHYL-VALERATE + L-Glutamate in the mitochondrion. BRANCHED-CHAINAMINOTRANSFERILEU-RXN:Branched-chain amino acid aminotransferase (EC 2.6.1.42), no gene assigned.